Benzoate degradation in Escherichia coli KTE191
Subsystem of AGORA2 Escherichia coli KTE191, a genome-scale metabolic model of Escherichia coli KTE191, version 2.01. It holds 3 reactions and 2 genes.

1. 3-oxoadipyl-CoA thiolase (3OXCOAT), EC 2.3.1.174
   CoA + 3-Oxoadipyl-CoA → Acetyl-CoA + Succinyl-CoA  (cytosol)

2. 1,2-dihydrodihydroxybenzoate dehydrogenase (BZDIOLDH), EC 1.3.1.25
   cis-1,2-dihydroxycyclohexa-3,5-diene-1-carboxylate + NAD+ → Catechol + CO2 + H+ + NADH  (cytosol)
   Genes: WP_000347633.1

3. benzoylformate carboxy-lyase (BZLFCL)
   Benzoylformate + H+ ⇌ Benzaldehyde + CO2  (cytosol)
   Genes: A13S_RS0125910